One subsystem of AGORA2 Comamonas testosteroni ATCC 11996, a genome-scale metabolic model of Comamonas testosteroni ATCC 11996, version 2.01: 3 reactions and 2 genes.

1. salicylate,NADH:oxygen oxidoreductase, EC 1.14.13.1
   4-Hydroxymethylsalicylate + 2 H+ + NADH + O2 => 4-Hydroxymethylcatechol + CO2 + H2O + NAD+  (cytosol)
   Genes: CTATCC11996_RS14060 or CTATCC11996_RS23925

2. salicylate,NADH:oxygen oxidoreductase, EC 1.14.13.1
   2 H+ + m-Cresotic acid + NADH + O2 => 4-Methylcatechol + CO2 + H2O + NAD+  (cytosol)
   Genes: CTATCC11996_RS23925 or CTATCC11996_RS14060

3. salicylate,NADH:oxygen oxidoreductase, EC 1.14.13.1
   3-Methylsalicylate + 2 H+ + NADH + O2 => 3-Methylcatechol + CO2 + H2O + NAD+  (cytosol)
   Genes: CTATCC11996_RS14060 or CTATCC11996_RS23925

Genes: CTATCC11996_RS14060, CTATCC11996_RS23925

Subsystem: Naphthalene degradation